Glycine and Serine Metabolism in Ruminococcus bromii YE282
Subsystem of EMBL GEMs Ruminococcus bromii YE282, a genome-scale metabolic model of Ruminococcus bromii YE282. It holds 6 reactions and 6 genes.
The model file names no subsystems; reactions are grouped by the subsystem or pathway that their identifiers have in BiGG, VMH, KEGG or MetaCyc, so a group may be only a fragment of its pathway.

- 3-Phospho-D-glycerate + Nicotinamide adenine dinucleotide → 3-Phosphohydroxypyruvate + H+ + Nicotinamide adenine dinucleotide - reduced in the cytosol. Phosphoglycerate dehydrogenase (EC 1.1.1.95), encoded by WP_092976160.1 or WP_092976259.1.
- 3-Phosphohydroxypyruvate + L-Glutamate → 2-Oxoglutarate + O-Phospho-L-serine in the cytosol. Phosphoserine transaminase (EC 2.6.1.52), encoded by WP_092976163.1.
- H2O + O-Phospho-L-serine → Phosphate + L-Serine in the cytosol. Phosphoserine phosphatase (L-serine) (EC 3.1.3.3), encoded by WP_092974752.1.
- L-Serine + 5,6,7,8-Tetrahydrofolate ⇌ Glycine + H2O + 5,10-Methylenetetrahydrofolate in the cytosol. Glycine hydroxymethyltransferase, reversible (EC 2.1.2.1), encoded by WP_092977729.1.
- Acetyl-CoA + Glycine ⇌ L-2-Amino-3-oxobutanoate + Coenzyme A in the cytosol. Glycine C-acetyltransferase (EC 2.3.1.37), no gene assigned.
- L-Serine → Ammonium + Pyruvate in the cytosol. L-serine deaminase (EC 4.3.1.19), encoded by WP_092975984.1.

Genes: WP_092977729.1, WP_092976160.1, WP_092976259.1, WP_092976163.1, WP_092974752.1, WP_092975984.1